One subsystem of AGORA 1.03 Bilophila wadsworthia 3_1_6, a genome-scale metabolic model of Bilophila wadsworthia 3_1_6: 27 reactions and 16 genes.

- 2 2-methylbutanoyl-CoA(4-) + O2 → 2 2-methylcrotonoyl-CoA(4-) + 2 H2O in the cytosol. (S)-2-methylbutanoyl-CoA:oxygen 2,3-oxidoreductase (EC 1.3.99.2), encoded by 563192.3.peg.41.
- 2 isobutyryl-CoA(4-) + O2 → 2 2-Methylprop-2-enoyl-CoA + 2 H2O in the cytosol. acyl-CoA dehydrogenase (Isobutiryl-CoA) (EC 1.3.99.2), encoded by 563192.3.peg.41.
- (R)-2,3-Dihydroxy-3-methylbutanoate → 3-methyl-2-oxobutanoate + H2O in the cytosol. dihydroxy-acid dehydratase (2,3-dihydroxy-3-methylbutanoate) (EC 4.2.1.9), encoded by 563192.3.peg.1227.
- 3-Carboxy-3-hydroxy-4-methylpentanoate + CoA + H+ ⇌ 3-methyl-2-oxobutanoate + Acetyl-CoA + H2O in the cytosol. 3-methyl-2-oxobutanoate synthase, encoded by 563192.3.peg.2309.
- 2-Oxoglutarate + L-valine ⇌ 3-methyl-2-oxobutanoate + L-glutamate(1-) in the cytosol. Valine Transaminase (EC 2.6.1.42, 2.6.1.6), encoded by 563192.3.peg.2651.
- 2-Oxoglutarate + L-isoleucine ⇌ 3-methyl-2-oxopentanoate + L-glutamate(1-) in the cytosol. Isoleucine Transaminase (EC 2.6.1.42), encoded by 563192.3.peg.2651.
- 2-Oxoglutarate + L-leucine ⇌ 4-methyl-2-oxopentanoate + L-glutamate(1-) in the cytosol. Leucine Transaminase (EC 2.6.1.42, 2.6.1.6, 2.6.1.67), encoded by 563192.3.peg.2651.
- Acetyl-CoA + H2O + pyruvate → (R)-2-Methylmalate + CoA + H+ in the cytosol. citramalate synthase, encoded by 563192.3.peg.3123.
- 3-hydroxy-2-methylpropanoate + NAD+ → 2-methyl-3-oxopropanoate + H+ + NADH in the cytosol. 3 hydroxyisobutyrate dehydrogenase, encoded by 563192.3.peg.36 or 563192.3.peg.42.
- 2-methyl-3-oxopropanoate + CoA + NAD+ → CO2 + NADH + Propanoyl-CoA in the cytosol. methylmalonate-semialdehyde dehydrogenase (EC 1.2.1.27), encoded by 563192.3.peg.779.
- 3-Carboxy-2-hydroxy-4-methylpentanoate + NAD+ ⇌ 3-Carboxy-4-methyl-2-oxopentanoate + H+ + NADH in the cytosol. 3-isopropylmalate dehydrogenase (EC 1.1.1.85), encoded by 563192.3.peg.673.
- 3-Carboxy-4-methyl-2-oxopentanoate + H+ → 4-methyl-2-oxopentanoate + CO2 in the cytosol. 2-Oxo-4-methyl-3-carboxypentanoate decarboxylation (EC 1.1.1.85), no gene assigned.
- 3-Carboxy-2-hydroxy-4-methylpentanoate ⇌ 2-Isopropylmaleate + H2O in the cytosol. 3-isopropylmalate dehydratase (EC 4.2.1.33), encoded by 563192.3.peg.2306 and 563192.3.peg.2307.
- 2-Isopropylmaleate + H2O ⇌ 3-Carboxy-3-hydroxy-4-methylpentanoate in the cytosol. 2-isopropylmalate hydratase (EC 4.2.1.33), encoded by 563192.3.peg.2306 and 563192.3.peg.2307.
- (R)-2,3-Dihydroxy-3-methylbutanoate + NADP+ ⇌ (S)-2-Acetolactate + H+ + NADPH in the cytosol. ketol-acid reductoisomerase (2,3-dihydroxy-3-methylbutanoate) (EC 1.1.1.383, 1.1.1.86), encoded by 563192.3.peg.1567.
- (S)-2-Acetolactate + Thiamine diphosphate ⇌ Hydroxy ethyl Thiamin diphosphate + pyruvate in the cytosol. 2-Acetolactate pyruvate-lyase (carboxylating) (EC 2.2.1.6), encoded by (563192.3.peg.2891 or 563192.3.peg.1565) and 563192.3.peg.1566.
- 2-Oxobutanoate + Hydroxy ethyl Thiamin diphosphate ⇌ (S)-2-Aceto-2-hydroxybutanoate + Thiamine diphosphate in the cytosol. (S)-2-Aceto-2-hydroxybutanoate pyruvate-lyase (carboxylating), encoded by (563192.3.peg.2891 or 563192.3.peg.1565) and 563192.3.peg.1566.
- (S)-2-Aceto-2-hydroxybutanoate ⇌ (R)-3-Hydroxy-3-methyl-2-oxopentanoate in the cytosol. (S)-2-Aceto-2-hydroxybutanoate isomerase, encoded by 563192.3.peg.1567.
- (R)-2,3-Dihydroxy-3-methylpentanoate + NADP+ ⇌ (R)-3-Hydroxy-3-methyl-2-oxopentanoate + H+ + NADPH in the cytosol. (R)-2,3-Dihydroxy-3-methylpentanoate:NADP+ oxidoreductase, encoded by 563192.3.peg.1567.
- (S)-2-Aceto-2-hydroxybutanoate + H+ + NADPH ⇌ (R)-2,3-Dihydroxy-3-methylpentanoate + NADP+ in the cytosol. ketol-acid reductoisomerase (2-Acetolactate) (EC 1.1.1.86), encoded by 563192.3.peg.1567.
- (R)-2,3-Dihydroxy-3-methylpentanoate → 3-methyl-2-oxopentanoate + H2O in the cytosol. Dihydroxy-acid dehydratase (2,3-dihydroxy-3-methylpentanoate) (EC 4.2.1.9), encoded by 563192.3.peg.1227.
- H+ + pyruvate + Thiamine diphosphate → CO2 + Hydroxy ethyl Thiamin diphosphate in the cytosol. pyruvatethiamin diphosphate acetaldehydetransferase, encoded by (563192.3.peg.2891 or 563192.3.peg.1565) and 563192.3.peg.1566.
- S-Acetyldihydrolipoamide + Thiamine diphosphate → Hydroxy ethyl Thiamin diphosphate + lipoamide in the cytosol. Lipoamide synthase, no gene assigned.
- (S)-2-Acetolactate ⇌ 2-Oxo-3-hydroxyisovalerate in the cytosol. (S)-2-Acetolactate isomerase, encoded by 563192.3.peg.1567.
- (R)-2,3-Dihydroxy-3-methylbutanoate + NADP+ ⇌ 2-Oxo-3-hydroxyisovalerate + H+ + NADPH in the cytosol. ketol-acid reductoisomerase (2,3-dihydroxy-3-methylbutanoate), encoded by 563192.3.peg.1567.
- 2-methylacetoacetyl-CoA(4-) + CoA → Acetyl-CoA + Propanoyl-CoA in the cytosol. 2-Methylacetyl-CoA thiolase (EC 2.3.1.16, 2.3.1.9), encoded by 563192.3.peg.43.
- CoA + 3-oxopropanoate + NAD+ → Acetyl-CoA + CO2 + NADH in the cytosol. methylmalonate-semialdehyde dehydrogenase (malonic semialdehyde) (EC 1.2.1, 1.2.1.18, 1.2.1.27), encoded by 563192.3.peg.779.

Genes: 563192.3.peg.1567, 563192.3.peg.2309, 563192.3.peg.2891, 563192.3.peg.1565, 563192.3.peg.1566, 563192.3.peg.41, 563192.3.peg.3123, 563192.3.peg.1227, 563192.3.peg.36, 563192.3.peg.42, 563192.3.peg.2651, 563192.3.peg.673, 563192.3.peg.2306, 563192.3.peg.2307, 563192.3.peg.43, 563192.3.peg.779

Subsystem: Valine, leucine, and isoleucine metabolism